Cardiolipin Biosynthesis CL(10:0/a-13:0/i-17:0/i-22:0) (PW181227)

Organism: Homo sapiens
Category: Metabolic

Summary:
Cardiolipin (CL) is an important component of the inner mitochondrial membrane where it constitutes about 20% of the total lipid composition. It is essential for the optimal function of numerous enzymes that are involved in mitochondrial energy metabolism (Wikipedia). Cardiolipin biosynthesis occurs mainly in the mitochondria, but there also exists an alternative synthesis route for CDP-diacylglycerol that takes place in the endoplasmic reticulum. This second route may supplement this pathway. All membrane-localized enzymes are coloured dark green in the image. First, dihydroxyacetone phosphate (or glycerone phosphate) from glycolysis is used by the cytosolic enzyme glycerol-3-phosphate dehydrogenase [NAD(+)] to synthesize sn-glycerol 3-phosphate. Second, the mitochondrial outer membrane enzyme glycerol-3-phosphate acyltransferase esterifies an acyl-group to the sn-1 position of sn-glycerol 3-phosphate to form 1-acyl-sn-glycerol 3-phosphate (lysophosphatidic acid or LPA). Third, the enzyme 1-acyl-sn-glycerol-3-phosphate acyltransferase converts LPA into phosphatidic acid (PA or 1,2-diacyl-sn-glycerol 3-phosphate) by esterifying an acyl-group to the sn-2 position of the glycerol backbone. PA is then transferred to the inner mitochondrial membrane to continue cardiolipin synthesis. Fourth, magnesium-dependent phosphatidate cytidylyltransferase catalyzes the conversion of PA into CDP-diacylglycerol. Fifth, CDP-diacylglycerol--glycerol-3-phosphate 3-phosphatidyltransferase synthesizes phosphatidylglycerophosphate (PGP). Sixth, phosphatidylglycerophosphatase and protein-tyrosine phosphatase dephosphorylates PGP to form phosphatidylglycerol (PG). Last, cardiolipin synthase catalyzes the synthesis of cardiolipin by transferring a phosphatidyl group from a second CDP-diacylglycerol to PG. It requires a divalent metal cation cofactor.

Proteins:
Glycerol-3-phosphate dehydrogenase [NAD(+)], cytoplasmic (GPD1, P21695); 1-Acyl-sn-glycerol-3-phosphate acyltransferase epsilon (AGPAT5, Q9NUQ2); Phosphatidate cytidylyltransferase 2 (CDS2, O95674); CDP-diacylglycerol--glycerol-3-phosphate 3-phosphatidyltransferase, mitochondrial (PGS1, Q32NB8); Phosphatidylglycerophosphatase and protein-tyrosine phosphatase 1 (PTPMT1, Q8WUK0); Cardiolipin synthase (CRLS1, Q9UJA2); Glycerol-3-phosphate acyltransferase

Genes in the diagram:
GPAM

Metabolites:
Anteisotridecanoyl-CoA; CDP-DG(i-17:0/i-22:0); Coenzyme A; Cytidine monophosphate; Cytidine triphosphate; Decanoyl-CoA; Dihydroxyacetone phosphate; Glycerol 3-phosphate; Hydrogen Ion; LysoPA(10:0/0:0); NAD; NADH; PA(10:0/a-13:0); PG(16:0/16:0); Phosphate; Pyrophosphate; Water

Reactions among these elements:
1. Dihydroxyacetone phosphate + NADH => Glycerol 3-phosphate + NAD; catalyst: Glycerol-3-phosphate dehydrogenase [NAD(+)], cytoplasmic (GPD1)
2. Decanoyl-CoA + Glycerol 3-phosphate => Coenzyme A + LysoPA(10:0/0:0); catalyst: Glycerol-3-phosphate acyltransferase (GPAM), glycerol-3-phosphate acyltransferase
3. LysoPA(10:0/0:0) + Anteisotridecanoyl-CoA => Coenzyme A + PA(10:0/a-13:0); catalyst: 1-Acyl-sn-glycerol-3-phosphate acyltransferase epsilon

References:
PMID 16678169, PMID 21173190, PMID 22409430, PMID 18238778